GCA_003315195.1 (dienerlab/2026_strain_course): bacterial bioluminescence
Organism: an organism or community that the file does not name
6 reactions and 4 genes.

- H2O + Dodecanoyl-ACP -> H+ + ACP + ddca in the cytosol. Dodecanoyl-[acyl-carrier-protein] hydrolase (EC 3.1.2.21), encoded by QNRV01000001_1_11 or QNRV01000001_1_24 or QNRV01000008_1_27 or QNRV01000022_1_39.
- H2O + Decanoyl-ACP -> H+ + ACP + Decanoate in the cytosol. fatty-acyl-ACP hydrolase (EC 3.1.2.14), no gene assigned.
- H2O + Myristoyl-ACP -> H+ + ACP + Myristic acid in the cytosol. fatty-acyl-ACP hydrolase (EC 3.1.2.14), no gene assigned.
- H2O + Octanoyl-ACP -> H+ + ACP + octanoate in the cytosol. fatty-acyl-ACP hydrolase (EC 3.1.2.14), no gene assigned.
- H2O + Octadecanoyl-ACP -> H+ + ACP + ocdca in the cytosol. fatty-acyl-ACP hydrolase (EC 3.1.2.14), no gene assigned.
- H2O + Stearoyl-[acyl-carrier protein] -> H+ + ACP + ocdca in the cytosol. RXN-9548 (EC 3.1.2.14), no gene assigned.

Genes: QNRV01000001_1_11, QNRV01000001_1_24, QNRV01000008_1_27, QNRV01000022_1_39